Aminoacyl-tRNA biosynthesis in [Brachyspira] sp. CAG:484 (metagenomic species pangenome msp_0328)
Subsystem of Gut microbiome atlas model msp_0328, a genome-scale metabolic model of [Brachyspira] sp. CAG:484 (metagenomic species pangenome msp_0328). It holds 16 reactions.
The model file names no subsystems; reactions are grouped by the subsystem or pathway that their identifiers have in BiGG, VMH, KEGG or MetaCyc, so a group may be only a fragment of its pathway.

- ATP + H+ + L-Tyrosine + tRNA(Tyr) -> PPi + AMP + L-Tyrosyl-tRNA(Tyr) in the cytosol. L-Tyrosine:tRNA(Tyr) ligase (AMP-forming) (EC 6.1.1.1), no gene assigned.
- ATP + L-Alanine + H+ + tRNA(Ala) -> PPi + AMP + L-Alanyl-tRNA in the cytosol. L-Alanine:tRNA(Ala) ligase (AMP-forming) (EC 6.1.1.7), no gene assigned.
- ATP + L-Arginine + H+ + tRNA(Arg) -> PPi + AMP + L-Arginyl-tRNA in the cytosol. L-Arginine:tRNA(Arg) ligase (AMP-forming) (EC 6.1.1.19), no gene assigned.
- ATP + H+ + L-Cysteine + tRNA(Cys) -> PPi + AMP + L-Cysteinyl-tRNA(Cys) in the cytosol. L-Cysteine:tRNA(Cys) ligase (AMP-forming) (EC 6.1.1.16), no gene assigned.
- ATP + Glycine + H+ + tRNA(Gly) -> PPi + AMP + Glycyl-tRNA(Gly) in the cytosol. Glycine:tRNA(Gly) ligase (AMP-forming) (EC 6.1.1.14), no gene assigned.
- ATP + H+ + L-Histidine + tRNA(His) -> PPi + AMP + L-Histidyl-tRNA(His) in the cytosol. L-Histidine:tRNA(His) ligase (AMP-forming) (EC 6.1.1.21), no gene assigned.
- ATP + H+ + L-Isoleucine + tRNA(Ile) -> PPi + AMP + L-Isoleucyl-tRNA(Ile) in the cytosol. L-Isoleucine:tRNA(Ile) ligase (AMP-forming) (EC 6.1.1.5), no gene assigned.
- ATP + H+ + L-Leucine + tRNA(Leu) -> PPi + AMP + L-Leucyl-tRNA in the cytosol. L-Leucine:tRNA(Leu) ligase (AMP-forming) (EC 6.1.1.4), no gene assigned.
- ATP + L-Methionine + H+ + tRNA(Met) -> PPi + AMP + L-Methionyl-tRNA in the cytosol. L-Methionine:tRNAMet ligase (AMP-forming) (EC 6.1.1.10), no gene assigned.
- ATP + L-Phenylalanine + H+ + tRNA(Phe) -> PPi + AMP + L-Phenylalanyl-tRNA(Phe) in the cytosol. L-Phenylalanine:tRNA(Ala) ligase (AMP-forming) (EC 6.1.1.20), no gene assigned.
- ATP + H+ + L-Proline + tRNA(Pro) -> PPi + AMP + L-Prolyl-tRNA(Pro) in the cytosol. L-Proline:tRNA(Pro) ligase (AMP-forming) (EC 6.1.1.15), no gene assigned.
- ATP + L-Serine + tRNA(Ser) -> PPi + AMP + L-Seryl-tRNA(Ser) in the cytosol. L-Serine:tRNA(Ser) ligase (AMP-forming) (EC 6.1.1.11), no gene assigned.
- ATP + L-Threonine + tRNA(Thr) -> PPi + AMP + L-Threonyl-tRNA(Thr) in the cytosol. L-Threonine:tRNA(Thr) ligase (AMP-forming) (EC 6.1.1.3), no gene assigned.
- ATP + L-Tryptophan + H+ + tRNA(Trp) -> PPi + AMP + L-Tryptophanyl-tRNA(Trp) in the cytosol. L-Tryptophan -tRNA(Trp) ligase (AMP-forming) (EC 6.1.1.2), no gene assigned.
- ATP + H+ + L-Valine + tRNA(Val) -> PPi + AMP + L-Valyl-tRNA(Val) in the cytosol. L-Valine:tRNAVal ligase (AMP-forming) (EC 6.1.1.9), no gene assigned.
- ATP + L-Aspartate + H+ + tRNA(Asp) -> PPi + AMP + L-Aspartyl-tRNA(Asp) in the cytosol. L-Aspartate:tRNA(Asp) ligase (AMP-forming) (EC 6.1.1.12, 6.1.1.23), no gene assigned.